One subsystem of 585528.11 (emmamglass/Gardnerella_Pangenome), a genome-scale metabolic model of Gardnerella vaginalis ATCC 14018 = JCM 11026: 8 reactions and 6 genes.
The model file names no subsystems; reactions are grouped by the subsystem or pathway that their identifiers have in BiGG, VMH, KEGG or MetaCyc, so a group may be only a fragment of its pathway.
Gene identifiers with a prefix, such as gvg:HMPREF0421_20896, appear to be sequence matches in KEGG and can belong to other species.

1. Acetolactate Synthase, EC 2.2.1.6
   2 Pyruvate + H+ => ALCTT + CO2  (cytosol)
   Genes: gvg:HMPREF0421_20896

2. CoA:apo-[acyl-carrier-protein] pantetheinephosphotransferase, EC 2.7.8.-, 2.7.8.7
   apo-ACP + CoA <=> Adenosine 3-5-bisphosphate + ACP  (cytosol)
   Genes: gvg:HMPREF0421_21225

3. (R)-Pantoate:NADP+ 2-oxidoreductase, EC 1.1.1.169
   Pantoate + NADP <=> 2-Dehydropantoate + NADPH + H+  (cytosol)
   Genes: gvg:HMPREF0421_20203

4. ATP:pantothenate 4'-phosphotransferase, EC 2.7.1.33, 2.7.1.34
   Pantetheine + ATP <=> Phosphopantetheine + ADP + H+  (cytosol)
   Genes: gvg:HMPREF0421_20922

5. Pantetheine-Phosphate Adenylyltransferase, EC 2.7.7.3
   Phosphopantetheine + ATP => Dephospho-CoA + PPi  (cytosol)
   Genes: gvh:HMPREF9231_0402

6. Dephospho-Coa Kinase, EC 2.7.1.24
   ATP + Dephospho-CoA => ADP + CoA + H+  (cytosol)
   Genes: gvg:HMPREF0421_20978

7. ATP:pantothenate 4'-phosphotransferase, EC 2.7.1.33
   PAN + ATP <=> 4-phosphopantothenate + ADP + H+  (cytosol)
   Genes: gvg:HMPREF0421_20922

8. ATP:pantothenate 4'-phosphotransferase, EC 2.7.1.33
   N-Pantothenoylcysteine + ATP <=> (R)-4'-Phosphopantothenoyl-L-cysteine + ADP + H+  (cytosol)
   Genes: gvg:HMPREF0421_20922

Genes: gvg:HMPREF0421_20896, gvh:HMPREF9231_0402, gvg:HMPREF0421_21225, gvg:HMPREF0421_20203, gvg:HMPREF0421_20922, gvg:HMPREF0421_20978

Subsystem: Pantothenate and CoA biosynthesis